De Novo Triacylglycerol Biosynthesis TG(i-21:0/i-13:0/13:0) (SMP0041261, PW042165)

Organism: Homo sapiens
Category: Metabolic

Summary
A triglyceride (TG, triacylglycerol, TAG, or triacylglyceride) is an ester derived from glycerol and three fatty acids. Triglycerides are the main constituents of body fat in humans and other animals, as well as vegetable fat. They are also present in the blood to enable the bidirectional transference of adipose fat and blood glucose from the liver, and are a major component of human skin oils. (Wikipedia) De novo biosynthesis of triglycerides is also known as the phosphatidic acid pathway, and it is mainly associated with the liver and adipose tissue. All membrane-localized enzymes are coloured dark green in the image. First, dihydroxyacetone phosphate (or glycerone phosphate) from glycolysis is used by the cytosolic enzyme glycerol-3-phosphate dehydrogenase [NAD(+)] to synthesize sn-glycerol 3-phosphate. Second, the mitochondrial outer membrane enzyme glycerol-3-phosphate acyltransferase esterifies an acyl-group to the sn-1 position of sn-glycerol 3-phosphate to form 1-acyl-sn-glycerol 3-phosphate (lysophosphatidic acid or LPA). The next three steps are localized to the endoplasmic reticulum membrane. The enzyme 1-acyl-sn-glycerol-3-phosphate acyltransferase converts LPA into phosphatidic acid (1,2-diacyl-sn-glycerol 3-phosphate) by esterifying an acyl-group to the sn-2 position of the glycerol backbone. Next, magnesium-dependent phosphatidate phosphatase catalyzes the conversion of phosphatidic acid into diacylglycerol. Last, the enzyme diacylglycerol O-acyltransferase synthesizes triacylglycerol from diacylglycerol and a fatty acyl-CoA.

Steps
1. NADH + Dihydroxyacetone phosphate + Hydrogen Ion => NAD + Glycerol 3-phosphate; catalysed by Glycerol-3-phosphate dehydrogenase [NAD(+)], cytoplasmic (GPD1)
2. Isoheneicosanoyl-CoA + Glycerol 3-phosphate => Coenzyme A + LPA(i-21:0/0:0); catalysed by Glycerol-3-phosphate acyltransferase 1, mitochondrial (GPAM)
3. LPA(i-21:0/0:0) + Isotridecanoyl-CoA => Coenzyme A + PA(i-21:0/i-13:0); catalysed by 1-acyl-sn-glycerol-3-phosphate acyltransferase alpha (AGPAT1)
4. PA(i-21:0/i-13:0) + Water => DG(i-21:0/i-13:0/0:0) + Phosphate; catalysed by Phosphatidate phosphatase LPIN1 (LPIN1)
5. Tridecanoyl-CoA + DG(i-21:0/i-13:0/0:0) => Coenzyme A + TG(i-21:0/i-13:0/13:0); catalysed by Diacylglycerol O-acyltransferase 1 (DGAT1)

Linked pathways
Glycolysis via Dihydroxyacetone phosphate

Proteins
Glycerol-3-phosphate acyltransferase 1, mitochondrial (GPAM, Q9HCL2); Glycerol-3-phosphate dehydrogenase [NAD(+)], cytoplasmic (GPD1, P21695); 1-acyl-sn-glycerol-3-phosphate acyltransferase alpha (AGPAT1, Q99943); Diacylglycerol O-acyltransferase 1 (DGAT1, O75907); Phosphatidate phosphatase LPIN1 (LPIN1, Q14693)

Metabolites
Coenzyme A; DG(i-21:0/i-13:0/0:0); Dihydroxyacetone phosphate; Glycerol 3-phosphate; Hydrogen Ion; Isoheneicosanoyl-CoA; Isotridecanoyl-CoA; LPA(i-21:0/0:0); NAD; NADH; PA(i-21:0/i-13:0); Phosphate; TG(i-21:0/i-13:0/13:0); Tridecanoyl-CoA; Water

References
PMID 18238778, PMID 21873652, PMID 16214399, PMID 8944226, PMID 24549054, PMID 7772607, PMID 14702039, PMID 17974005